Lactobacillus taiwanensis strain 609h (Tjmoutinho/Lactobacillus): Fatty acid elongation
Organism: Lactobacillus taiwanensis
6 reactions and 1 gene.
The model file names no subsystems; reactions are grouped by the subsystem or pathway that their identifiers have in BiGG, VMH, KEGG or MetaCyc, so a group may be only a fragment of its pathway.

reaction | equation | compartment | EC | gene rule | PMID
rxn03248_c: Hexanoyl-CoA:acetyl-CoA C-acyltransferase | Acetyl-CoA + Hexanoyl-CoA ⇌ CoA + 3-Oxooctanoyl-CoA | cytosol | 2.3.1.16 | 508451_._6_._peg_._1442 | -
rxn02680_c: Octanoyl-CoA:acetyl-CoA C-acyltransferase | Acetyl-CoA + Octanoyl-CoA ⇌ CoA + 3-Oxodecanoyl-CoA | cytosol | 2.3.1.16 | 508451_._6_._peg_._1442 | -
rxn02804_c: myristoyl-CoA:acetylCoA C-myristoyltransferase | Acetyl-CoA + Myristoyl-CoA ⇌ CoA + 3-Oxopalmitoyl-CoA | cytosol | 2.3.1.155, 2.3.1.16 | 508451_._6_._peg_._1442 | -
rxn03243_c: Decanoyl-CoA:acetyl-CoA C-acyltransferase | Acetyl-CoA + Decanoyl-CoA ⇌ CoA + 3-Oxododecanoyl-CoA | cytosol | 2.3.1.16 | 508451_._6_._peg_._1442 | -
rxn00874_c: butanoyl-CoA:acetyl-CoA C-butanoyltransferase | Acetyl-CoA + Butyryl-CoA ⇌ CoA + 3-Oxohexanoyl-CoA | cytosol | 2.3.1.16, 2.3.1.9 | 508451_._6_._peg_._1442 or 508451_._6_._peg_._1442 | -
rxn06510_c: Lauroyl-CoA:acetyl-CoA C-acyltransferase | Acetyl-CoA + Lauroyl-CoA ⇌ CoA + 3-Oxotetradecanoyl-CoA | cytosol | 2.3.1.16 | 508451_._6_._peg_._1442 | -